One subsystem of Clostridium_sp__ASF356_SEED_model (gregmedlock/bagm), a genome-scale metabolic model of Clostridium sp. MD294: 4 reactions and 4 genes.
The model file names no subsystems; reactions are grouped by the subsystem or pathway that their identifiers have in BiGG, VMH, KEGG or MetaCyc, so a group may be only a fragment of its pathway.

reaction | equation | compartment | EC | gene rule | PMID
acetaldehyde:NAD+ oxidoreductase (CoA-acetylating) | NAD + CoA + Acetaldehyde <-> NADH + Acetyl-CoA + H+ | cytosol_0 | 1.2.1.10 | fig|97138.36.peg.698 | -
2 Hydroxy 6 oxonona 2 4 diene 1 9 dioate succinylhydrolase | H2O + 2-Hydroxy-6-oxonona-2,4-diene-1,9-dioate -> Succinate + H+ + Oxopent-4-enoate | cytosol_0 | 3.7.1.-, 3.7.1.14 | fig|97138.36.peg.2192 | -
2-hydroxy-6-ketononotrienedioate hydrolase | H2O + 2-Hydroxy-6-ketononatrienedioate -> H+ + Fumarate + Oxopent-4-enoate | cytosol_0 | 3.7.1.-, 3.7.1.14 | fig|97138.36.peg.2192 | -
L-Phenylalanine:2-oxoglutarate aminotransferase | 2-Oxoglutarate + L-Phenylalanine <-> L-Glutamate + Phenylpyruvate | cytosol_0 | 2.6.1.1, 2.6.1.5, 2.6.1.57 | fig|97138.36.peg.1995 or (unknown gene and fig|97138.36.peg.505) | -

Subsystem: Phenylalanine metabolism